AGORA2 Enterococcus faecalis D6: Lysine metabolism
Organism: Enterococcus faecalis D6
11 reactions and 15 genes.

1. Lysine biosynthesis AAA pathway 2/AcetylCoA to Lysine
   N2-Acetyl-L-aminoadipyl-delta-phosphate + NADPH -> N2-Acetyl-L-aminoadipate semialdehyde + NADP+ + phosphate  (cytosol)
   Genes: EFLG_RS09255 or WP_002381968.1
   MetaNetX MNXR22677

2. N2-(D-1-carboxylethyl)-L-lysine:NADP+ oxidoreductase (L-lysine-forming)
   H2O + Lysopine + NADP+ <-> H+ + L-lysine + NADPH + Pyruvate  (cytosol)
   Genes: EFLG_RS08025 or EFLG_RS13860 or WP_002355848.1 or WP_002362189.1

3. lysine decarboxylase, EC 4.1.1.18
   H+ + L-lysine -> 1,5-Diaminopentane + CO2  (cytosol)
   MetaNetX MNXR3346

4. 4-hydroxy-tetrahydrodipicolinate synthase
   L-Aspartate 4-semialdehyde + Pyruvate <-> 4-hydroxy-tetrahydrodipicolinate + H2O + H+  (cytosol)
   Genes: 565650.5.422.peg or 565650.5.831.peg

5. 4-hydroxy-tetrahydrodipicolinate reductase
   4-hydroxy-tetrahydrodipicolinate + H+ + NADH <-> H2O + NAD+ + 2,3,4,5-Tetrahydrodipicolinate  (cytosol)
   Genes: 565650.5.2119.peg

6. L,L-diaminopimelate aminotransferase (irreversible)
   L-glutamate + H2O + H+ + 2,3,4,5-Tetrahydrodipicolinate -> LL-2,6-Diaminoheptanedioate + 2-Oxoglutarate  (cytosol)
   Genes: 565650.5.783.peg

7. diaminopimelate epimerase, EC 5.1.1.7
   LL-2,6-Diaminoheptanedioate <-> meso-2,6-Diaminoheptanedioate  (cytosol)
   Genes: EFLG_RS05655 or WP_002377925.1
   MetaNetX MNXR1432

8. Acetyl-L,L-diaminopimelate aminotransferase, EC 2.6.1.-
   2-Oxoglutarate + N6-Acetyl-LL-2,6-diaminoheptanedioate <-> N Acetyl L 2 amino 6 oxopimelate + L-glutamate  (cytosol)
   Genes: 565650.5.784.peg
   MetaNetX MNXR36038

9. 2,3,4,5-Tetrahydrodipicolinate:NAD+ oxidoreductase
   NAD+ + 2,3,4,5-Tetrahydrodipicolinate <-> 2,3-Dihydrodipicolinate + H+ + NADH  (cytosol)
   Genes: WP_002391225.1

10. dihydrodipicolinate reductase (NADPH), EC 1.3.1.26
   2,3-Dihydrodipicolinate + H+ + NADPH -> NADP+ + 2,3,4,5-Tetrahydrodipicolinate  (cytosol)
   Genes: WP_002391225.1
   MetaNetX MNXR1556

11. N-acetyl-L,L-diaminopimelate deacetylase irreversible
   H2O + N6-Acetyl-LL-2,6-diaminoheptanedioate -> LL-2,6-Diaminoheptanedioate + Acetate  (cytosol)
   Genes: 565650.5.135_17.peg

Genes: 565650.5.783.peg, 565650.5.2119.peg, 565650.5.422.peg, 565650.5.831.peg, EFLG_RS09255, WP_002381968.1, 565650.5.784.peg, EFLG_RS08025, EFLG_RS13860, WP_002355848.1, WP_002362189.1, 565650.5.135_17.peg, EFLG_RS05655, WP_002377925.1, WP_002391225.1